Cardiolipin Biosynthesis CL(14:0/a-17:0/19:0/i-22:0) (PW204451)

Organism: Homo sapiens
Category: Metabolic

Summary
Cardiolipin (CL) is an important component of the inner mitochondrial membrane where it constitutes about 20% of the total lipid composition. It is essential for the optimal function of numerous enzymes that are involved in mitochondrial energy metabolism (Wikipedia). Cardiolipin biosynthesis occurs mainly in the mitochondria, but there also exists an alternative synthesis route for CDP-diacylglycerol that takes place in the endoplasmic reticulum. This second route may supplement this pathway. All membrane-localized enzymes are coloured dark green in the image. First, dihydroxyacetone phosphate (or glycerone phosphate) from glycolysis is used by the cytosolic enzyme glycerol-3-phosphate dehydrogenase [NAD(+)] to synthesize sn-glycerol 3-phosphate. Second, the mitochondrial outer membrane enzyme glycerol-3-phosphate acyltransferase esterifies an acyl-group to the sn-1 position of sn-glycerol 3-phosphate to form 1-acyl-sn-glycerol 3-phosphate (lysophosphatidic acid or LPA). Third, the enzyme 1-acyl-sn-glycerol-3-phosphate acyltransferase converts LPA into phosphatidic acid (PA or 1,2-diacyl-sn-glycerol 3-phosphate) by esterifying an acyl-group to the sn-2 position of the glycerol backbone. PA is then transferred to the inner mitochondrial membrane to continue cardiolipin synthesis. Fourth, magnesium-dependent phosphatidate cytidylyltransferase catalyzes the conversion of PA into CDP-diacylglycerol. Fifth, CDP-diacylglycerol--glycerol-3-phosphate 3-phosphatidyltransferase synthesizes phosphatidylglycerophosphate (PGP). Sixth, phosphatidylglycerophosphatase and protein-tyrosine phosphatase dephosphorylates PGP to form phosphatidylglycerol (PG). Last, cardiolipin synthase catalyzes the synthesis of cardiolipin by transferring a phosphatidyl group from a second CDP-diacylglycerol to PG. It requires a divalent metal cation cofactor.

References
PMID 16678169, PMID 21173190, PMID 22409430, PMID 16460752